Transport, periplasmatic in Bacteroides thetaiotaomicron CL09T03C10 (part 2 of 3)
Subsystem of AGORA2 Bacteroides thetaiotaomicron CL09T03C10, a genome-scale metabolic model of Bacteroides thetaiotaomicron CL09T03C10, version 2.01. It holds 579 reactions.

186. Cytidine diffusion extracellular to periplasm
   Cytidine [extracellular space] <=> Cytidine [periplasm]

187. Cytidine Transport in via Proton Symport, Reversible, periplasmatic
   Cytidine [periplasm] + H+ [periplasm] <=> Cytidine [cytosol] + H+ [cytosol]

188. Clonazepam diffusion extracellular to periplasm
   Clonazepam [extracellular space] <=> Clonazepam [periplasm]

189. Clonazepam transport, reversible, hypothetical reaction, periplasmatic
   Clonazepam [periplasm] <=> Clonazepam [cytosol]

190. Deaminated Amiodarone Glucuronide (M14) diffusion extracellular to periplasm
   Deaminated Amiodarone Glucuronide (M14) [extracellular space] <=> Deaminated Amiodarone Glucuronide (M14) [periplasm]

191. Deaminated Amiodarone (M5) diffusion extracellular to periplasm
   Deaminated Amiodarone (M5) [extracellular space] <=> Deaminated Amiodarone (M5) [periplasm]

192. diacetyl transport out via proton antiport, periplasmatic
   Diacetyl [cytosol] + H+ [periplasm] => Diacetyl [periplasm] + H+ [cytosol]

193. Diacetyl diffusion extracellular to periplasm
   Diacetyl [extracellular space] <=> Diacetyl [periplasm]

194. 2-deoxyadenosine diffusion extracellular to periplasm
   2-deoxyadenosine [extracellular space] <=> 2-deoxyadenosine [periplasm]

195. deoxyadenosine transport in via proton symport reversible, periplasmatic
   2-deoxyadenosine [periplasm] + H+ [periplasm] <=> 2-deoxyadenosine [cytosol] + H+ [cytosol]

196. Diclofenac Acyl Glucuronide diffusion extracellular to periplasm
   Diclofenac Acyl Glucuronide [extracellular space] <=> Diclofenac Acyl Glucuronide [periplasm]

197. Diclofenac diffusion extracellular to periplasm
   Diclofenac [extracellular space] <=> Diclofenac [periplasm]

198. Deoxycytidine diffusion extracellular to periplasm
   Deoxycytidine [extracellular space] <=> Deoxycytidine [periplasm]

199. deoxycytidine transport in via proton symport reversible, periplasmatic
   Deoxycytidine [periplasm] + H+ [periplasm] <=> Deoxycytidine [cytosol] + H+ [cytosol]

200. Di-N-Desethylamiodarone Glucuronide Conjugate (DDEA_Glc)  diffusion extracellular to periplasm
   Di-N-Desethylamiodarone Glucuronide Conjugate (DDEA_Glc) [extracellular space] <=> Di-N-Desethylamiodarone Glucuronide Conjugate (DDEA_Glc) [periplasm]

201. Di-N-Desethylamiodarone (DDEA)  diffusion extracellular to periplasm
   Di-N-Desethylamiodarone (DDEA) [extracellular space] <=> Di-N-Desethylamiodarone (DDEA) [periplasm]

202. Desmethylastemozole Glucuronide diffusion extracellular to periplasm
   Desmethylastemozole Glucuronide [extracellular space] <=> Desmethylastemozole Glucuronide [periplasm]

203. Desmethylastemizole diffusion extracellular to periplasm
   Desmethylastemizole [extracellular space] <=> Desmethylastemizole [periplasm]

204. Gemcitabine diffusion extracellular to periplasm
   Gemcitabine [extracellular space] <=> Gemcitabine [periplasm]

205. Gemcitabine (2,2-difluorodeoxycytidine) Purine nucleoside ABC transporter, periplasmatic
   ATP [cytosol] + Gemcitabine [periplasm] + H2O [cytosol] => ADP [cytosol] + Gemcitabine [cytosol] + H+ [cytosol] + phosphate [cytosol]

206. 2,2-Difluorodeoxyuridine export, periplasmatic
   2,2-Difluorodeoxyuridine [cytosol] => 2,2-Difluorodeoxyuridine [periplasm]

207. 2,2-Difluorodeoxyuridine diffusion extracellular to periplasm
   2,2-Difluorodeoxyuridine [extracellular space] <=> 2,2-Difluorodeoxyuridine [periplasm]

208. Deoxyguanosine diffusion extracellular to periplasm
   Deoxyguanosine [extracellular space] <=> Deoxyguanosine [periplasm]

209. deoxyguanosine transport in via proton symport, periplasmatic
   Deoxyguanosine [periplasm] + H+ [periplasm] => Deoxyguanosine [cytosol] + H+ [cytosol]

210. Digoxin 16-Glucuronide diffusion extracellular to periplasm
   Digoxin 16-Glucuronide [extracellular space] <=> Digoxin 16-Glucuronide [periplasm]

211. Digoxin diffusion extracellular to periplasm
   Digoxin [extracellular space] <=> Digoxin [periplasm]

212. Deoxyinosine diffusion extracellular to periplasm
   Deoxyinosine [extracellular space] <=> Deoxyinosine [periplasm]

213. deoxyinosine transport in via proton symport, periplasmatic
   Deoxyinosine [periplasm] + H+ [periplasm] => Deoxyinosine [cytosol] + H+ [cytosol]

214. Deleobuvir Glucuronide diffusion extracellular to periplasm
   Deleobuvir Glucuronide [extracellular space] <=> Deleobuvir Glucuronide [periplasm]

215. Deleobuvir diffusion extracellular to periplasm
   Deleobuvir [extracellular space] <=> Deleobuvir [periplasm]

216. Dimethylamine diffusion extracellular to periplasm
   Dimethylamine [extracellular space] <=> Dimethylamine [periplasm]

217. Dimethylamine transport via proton symport, reversible, periplasmatic
   Dimethylamine [periplasm] + H+ [periplasm] <=> Dimethylamine [cytosol] + H+ [cytosol]

218. 5-O-Desmethyl Donepezil diffusion extracellular to periplasm
   5-O-Desmethyl Donepezil [extracellular space] <=> 5-O-Desmethyl Donepezil [periplasm]

219. 6-O-Desmethyldonepezil diffusion extracellular to periplasm
   6-O-Desmethyldonepezil [extracellular space] <=> 6-O-Desmethyldonepezil [periplasm]

220. Donepezil Metabolite M11 diffusion extracellular to periplasm
   Donepezil Metabolite M11 [extracellular space] <=> Donepezil Metabolite M11 [periplasm]

221. Donepezil Metabolite M12 diffusion extracellular to periplasm
   Donepezil Metabolite M12 [extracellular space] <=> Donepezil Metabolite M12 [periplasm]

222. Donepezil Metabolite M13 diffusion extracellular to periplasm
   Donepezil Metabolite M13 [extracellular space] <=> Donepezil Metabolite M13 [periplasm]

223. Donepezil Metabolite M14 diffusion extracellular to periplasm
   Donepezil Metabolite M14 [extracellular space] <=> Donepezil Metabolite M14 [periplasm]

224. Donepezil Metabolite M9 diffusion extracellular to periplasm
   Donepezil Metabolite M9 [extracellular space] <=> Donepezil Metabolite M9 [periplasm]

225. Etravarine Dihydroxylated Glucuronide diffusion extracellular to periplasm
   Etravarine Dihydroxylated Glucuronide [extracellular space] <=> Etravarine Dihydroxylated Glucuronide [periplasm]

226. Etravarine Dihydroxylated (M4, M5, M6) diffusion extracellular to periplasm
   Etravarine Dihydroxylated (M4, M5, M6) [extracellular space] <=> Etravarine Dihydroxylated (M4, M5, M6) [periplasm]

227. Dihydroxyvoriconazole Glucuronide diffusion extracellular to periplasm
   Dihydroxyvoriconazole Glucuronide [extracellular space] <=> Dihydroxyvoriconazole Glucuronide [periplasm]

228. Dihydroxyvoriconazole diffusion extracellular to periplasm
   Dihydroxyvoriconazole [extracellular space] <=> Dihydroxyvoriconazole [periplasm]

229. Deoxyuridine diffusion extracellular to periplasm
   Deoxyuridine [extracellular space] <=> Deoxyuridine [periplasm]

230. deoxyuridine transport in via proton symport, periplasmatic
   Deoxyuridine [periplasm] + H+ [periplasm] => Deoxyuridine [cytosol] + H+ [cytosol]

231. Dextrorphan O-Glucuronide diffusion extracellular to periplasm
   Dextrorphan O-Glucuronide [extracellular space] <=> Dextrorphan O-Glucuronide [periplasm]

232. Dextrorphan diffusion extracellular to periplasm
   Dextrorphan [extracellular space] <=> Dextrorphan [periplasm]

233. Efavirenz Glucuronide diffusion extracellular to periplasm
   Efavirenz Glucuronide [extracellular space] <=> Efavirenz Glucuronide [periplasm]

234. Efavirenz diffusion extracellular to periplasm
   Efavirenz [extracellular space] <=> Efavirenz [periplasm]

235. Eltrombopag Glucuronide (M2) diffusion extracellular to periplasm
   Eltrombopag Glucuronide (M2) [extracellular space] <=> Eltrombopag Glucuronide (M2) [periplasm]

236. Eltrombopag M3 (Glucuronide Conjugate) diffusion extracellular to periplasm
   Eltrombopag M3 (Glucuronide Conjugate) [extracellular space] <=> Eltrombopag M3 (Glucuronide Conjugate) [periplasm]

237. Eltrombopag M4 (Glucuronide Conjugate) diffusion extracellular to periplasm
   Eltrombopag M4 (Glucuronide Conjugate) [extracellular space] <=> Eltrombopag M4 (Glucuronide Conjugate) [periplasm]

238. Eltrombopag diffusion extracellular to periplasm
   Eltrombopag [extracellular space] <=> Eltrombopag [periplasm]

239. 17beta-estradiol 3-glucosiduronic acid diffusion extracellular to periplasm
   17beta-estradiol 3-glucosiduronic acid [extracellular space] <=> 17beta-estradiol 3-glucosiduronic acid [periplasm]

240. estradiol diffusion extracellular to periplasm
   Estradiol c [extracellular space] <=> Estradiol c [periplasm]

241. 16-Glucuronide-estriol diffusion extracellular to periplasm
   16-Glucuronide-estriol [extracellular space] <=> 16-Glucuronide-estriol [periplasm]

242. estriol diffusion extracellular to periplasm
   Estriol c [extracellular space] <=> Estriol c [periplasm]

243. estrone 3-glucosiduronic acid diffusion extracellular to periplasm
   estrone 3-glucosiduronic acid [extracellular space] <=> estrone 3-glucosiduronic acid [periplasm]

244. estrone diffusion extracellular to periplasm
   Estrone cytosol [extracellular space] <=> Estrone cytosol [periplasm]

245. Ezetimibe Glucuronide diffusion extracellular to periplasm
   Ezetimibe Glucuronide [extracellular space] <=> Ezetimibe Glucuronide [periplasm]

246. Ezetimibe diffusion extracellular to periplasm
   Ezetimibe [extracellular space] <=> Ezetimibe [periplasm]

247. Fe2+ diffusion extracellular to periplasm
   Fe2+ [extracellular space] <=> Fe2+ [periplasm]

248. iron (II) transport via ABC system, periplasmatic
   ATP [cytosol] + Fe2+ [periplasm] + H2O [cytosol] => ADP [cytosol] + Fe2+ [cytosol] + H+ [cytosol] + phosphate [cytosol]

249. Fe3+ diffusion extracellular to periplasm
   Fe3+ [extracellular space] <=> Fe3+ [periplasm]

250. iron (III) transport via ABC system, periplasmatic, EC 3.6.3.30
   ATP [cytosol] + Fe3+ [periplasm] + H2O [cytosol] => ADP [cytosol] + Fe3+ [cytosol] + H+ [cytosol] + phosphate [cytosol]

251. Folate diffusion extracellular to periplasm
   Folate [extracellular space] <=> Folate [periplasm]

252. FOLt, periplasmatic
   Folate [periplasm] + H+ [periplasm] <=> Folate [cytosol] + H+ [cytosol]

253. Formate diffusion extracellular to periplasm
   Formate [extracellular space] <=> Formate [periplasm]

254. formate transport via diffusion, periplasmatic
   Formate [periplasm] <=> Formate [cytosol]

255. D-Fructose diffusion extracellular to periplasm
   D-Fructose [extracellular space] <=> D-Fructose [periplasm]

256. Fumarate diffusion extracellular to periplasm
   Fumarate [extracellular space] <=> Fumarate [periplasm]

257. fumarate irreversible transport via symport, periplasmatic
   Fumarate [periplasm] + H+ [periplasm] => Fumarate [cytosol] + H+ [cytosol]

258. fluvstatin-glucuronide diffusion extracellular to periplasm
   fluvstatin-glucuronide [extracellular space] <=> fluvstatin-glucuronide [periplasm]

259. des-isopropyl-dihydro-fluvastatin-tetranor-glucuronide diffusion extracellular to periplasm
   des-isopropyl-dihydro-fluvastatin-tetranor-glucuronide [extracellular space] <=> des-isopropyl-dihydro-fluvastatin-tetranor-glucuronide [periplasm]

260. des-isopropyl-dihydro-fluvastatin-tetranor diffusion extracellular to periplasm
   des-isopropyl-dihydro-fluvastatin-tetranor [extracellular space] <=> des-isopropyl-dihydro-fluvastatin-tetranor [periplasm]

261. fluvastatin diffusion extracellular to periplasm
   fluvastatin [extracellular space] <=> fluvastatin [periplasm]

262. galactitol diffusion extracellular to periplasm
   galactitol [extracellular space] <=> galactitol [periplasm]

263. Galactitol transport via PEP:Pyr PTS, periplasmatic
   galactitol [periplasm] + Phosphoenolpyruvate [cytosol] => Galactitol 1-phosphate [cytosol] + Pyruvate [cytosol]

264. galacturonate transport in via proton symport, periplasmatic
   D-Galacturonate [cytosol] + H+ [cytosol] <=> D-Galacturonate [periplasm] + H+ [periplasm]

265. D-Galacturonate diffusion extracellular to periplasm
   D-Galacturonate [extracellular space] <=> D-Galacturonate [periplasm]

266. D-Galactose diffusion extracellular to periplasm
   D-Galactose [extracellular space] <=> D-Galactose [periplasm]

267. Galactose Transport (Uniport), periplasmatic
   D-Galactose [periplasm] <=> D-Galactose [cytosol]

268. gamma-butyrobetaine diffusion extracellular to periplasm
   gamma-butyrobetaine [extracellular space] <=> gamma-butyrobetaine [periplasm]

269. gbbtn[c] ABC transport, periplasmatic
   ATP [cytosol] + gamma-butyrobetaine [periplasm] + H2O [cytosol] => ADP [cytosol] + gamma-butyrobetaine [cytosol] + H+ [cytosol] + phosphate [cytosol]

270. glucuronide-conjugate of 3-methoxy-acetaminophen diffusion extracellular to periplasm
   glucuronide-conjugate of 3-methoxy-acetaminophen [extracellular space] <=> glucuronide-conjugate of 3-methoxy-acetaminophen [periplasm]

271. D-glucuronate diffusion extracellular to periplasm
   D-glucuronate [extracellular space] <=> D-glucuronate [periplasm]

272. glucuronate transport in via proton symport, periplasmatic
   D-glucuronate [periplasm] + H+ [periplasm] <=> D-glucuronate [cytosol] + H+ [cytosol]

273. D-glucose diffusion extracellular to periplasm
   D-glucose [extracellular space] <=> D-glucose [periplasm]

274. D-glucose transport via ABC system, periplasmatic, EC 3.6.3.17
   ATP [cytosol] + D-glucose [periplasm] + H2O [cytosol] => ADP [cytosol] + D-glucose [cytosol] + H+ [cytosol] + phosphate [cytosol]

275. Galantamine Glucuronide diffusion extracellular to periplasm
   Galantamine Glucuronide [extracellular space] <=> Galantamine Glucuronide [periplasm]

276. Galantamine diffusion extracellular to periplasm
   Galantamine [extracellular space] <=> Galantamine [periplasm]

277. Glycyl-L-asparagine diffusion extracellular to periplasm
   Glycyl-L-asparagine [extracellular space] <=> Glycyl-L-asparagine [periplasm]

278. Glycyl-L-asparagine transport via ABC system, periplasmatic
   ATP [cytosol] + Glycyl-L-asparagine [periplasm] + H2O [cytosol] => ADP [cytosol] + Glycyl-L-asparagine [cytosol] + H+ [cytosol] + phosphate [cytosol]

279. Glycyl-L-aspartate diffusion extracellular to periplasm
   Glycyl-L-aspartate [extracellular space] <=> Glycyl-L-aspartate [periplasm]

280. Glycyl-L-aspartate transport via ABC system, periplasmatic
   ATP [cytosol] + Glycyl-L-aspartate [periplasm] + H2O [cytosol] => ADP [cytosol] + Glycyl-L-aspartate [cytosol] + H+ [cytosol] + phosphate [cytosol]

281. glycine betaine diffusion extracellular to periplasm
   glycine betaine [extracellular space] <=> glycine betaine [periplasm]

282. Glycine betaine transport via ABC system, periplasmatic
   ATP [cytosol] + glycine betaine [periplasm] + H2O [cytosol] => ADP [cytosol] + glycine betaine [cytosol] + H+ [cytosol] + phosphate [cytosol]

283. Gly-Cys diffusion extracellular to periplasm
   Gly-Cys [extracellular space] <=> Gly-Cys [periplasm]

284. Gly-Cys ABC transporter, periplasmatic
   ATP [cytosol] + Gly-Cys [periplasm] + H2O [cytosol] => ADP [cytosol] + Gly-Cys [cytosol] + H+ [cytosol] + phosphate [cytosol]

285. Glycerol diffusion extracellular to periplasm
   Glycerol [extracellular space] <=> Glycerol [periplasm]

286. Glycerol Transport via Channel, periplasmatic
   Glycerol [cytosol] <=> Glycerol [periplasm]

287. Glycyl-L-glutamine diffusion extracellular to periplasm
   Glycyl-L-glutamine [extracellular space] <=> Glycyl-L-glutamine [periplasm]

288. Glycyl-L-glutamine transport via ABC system, periplasmatic
   ATP [cytosol] + Glycyl-L-glutamine [periplasm] + H2O [cytosol] => ADP [cytosol] + Glycyl-L-glutamine [cytosol] + H+ [cytosol] + phosphate [cytosol]

289. Glycyl-L-glutamate diffusion extracellular to periplasm
   Glycyl-L-glutamate [extracellular space] <=> Glycyl-L-glutamate [periplasm]

290. Glycyl-L-glutamate transport via ABC system, periplasmatic
   ATP [cytosol] + Glycyl-L-glutamate [periplasm] + H2O [cytosol] => ADP [cytosol] + Glycyl-L-glutamate [cytosol] + H+ [cytosol] + phosphate [cytosol]

291. Glycylleucine diffusion extracellular to periplasm
   Glycylleucine [extracellular space] <=> Glycylleucine [periplasm]

292. Transport of Glycylleucine by the Apical Pept1 Amino Acid Transporters, periplasmatic
   Glycylleucine [periplasm] + H+ [periplasm] => Glycylleucine [cytosol] + H+ [cytosol]

293. Glycyl-L-methionine diffusion extracellular to periplasm
   Glycyl-L-methionine [extracellular space] <=> Glycyl-L-methionine [periplasm]

294. Glycyl-L-methionine transport via ABC system, periplasmatic
   ATP [cytosol] + Glycyl-L-methionine [periplasm] + H2O [cytosol] => ADP [cytosol] + Glycyl-L-methionine [cytosol] + H+ [cytosol] + phosphate [cytosol]

295. Glycylphenylalanine diffusion extracellular to periplasm
   Glycylphenylalanine [extracellular space] <=> Glycylphenylalanine [periplasm]

296. Glycyl-L-phenylalanine transport via ABC system, periplasmatic
   ATP [cytosol] + Glycylphenylalanine [periplasm] + H2O [cytosol] => ADP [cytosol] + Glycylphenylalanine [cytosol] + H+ [cytosol] + phosphate [cytosol]

297. Glycylproline diffusion extracellular to periplasm
   Glycylproline [extracellular space] <=> Glycylproline [periplasm]

298. Glycyl-L-proline transport via ABC system, periplasmatic
   ATP [cytosol] + Glycylproline [periplasm] + H2O [cytosol] => ADP [cytosol] + Glycylproline [cytosol] + H+ [cytosol] + phosphate [cytosol]

299. Glycyl-L-tyrosine diffusion extracellular to periplasm
   Glycyl-L-tyrosine [extracellular space] <=> Glycyl-L-tyrosine [periplasm]

300. Glycyl-L-tyrosine transport via ABC system, periplasmatic
   ATP [cytosol] + Glycyl-L-tyrosine [periplasm] + H2O [cytosol] => ADP [cytosol] + Glycyl-L-tyrosine [cytosol] + H+ [cytosol] + phosphate [cytosol]

301. Gemfibrozil 1-O-Beta-Glucuronide diffusion extracellular to periplasm
   Gemfibrozil 1-O-Beta-Glucuronide [extracellular space] <=> Gemfibrozil 1-O-Beta-Glucuronide [periplasm]

302. M3 Glucuronide diffusion extracellular to periplasm
   M3 Glucuronide [extracellular space] <=> M3 Glucuronide [periplasm]

303. Gemfibrozil M3 (Benzoic Acid Metabolite) diffusion extracellular to periplasm
   Gemfibrozil M3 (Benzoic Acid Metabolite) [extracellular space] <=> Gemfibrozil M3 (Benzoic Acid Metabolite) [periplasm]

304. M2 Glucuronide diffusion extracellular to periplasm
   M2 Glucuronide [extracellular space] <=> M2 Glucuronide [periplasm]

305. Gemfibrozil M2 (Benzyl Alcohol Metabolite) diffusion extracellular to periplasm
   Gemfibrozil M2 (Benzyl Alcohol Metabolite) [extracellular space] <=> Gemfibrozil M2 (Benzyl Alcohol Metabolite) [periplasm]

306. M1 Glucuronide diffusion extracellular to periplasm
   M1 Glucuronide [extracellular space] <=> M1 Glucuronide [periplasm]

307. Gemfibrozil M1 (4-Ring Hydroxylated Metabolite) diffusion extracellular to periplasm
   Gemfibrozil M1 (4-Ring Hydroxylated Metabolite) [extracellular space] <=> Gemfibrozil M1 (4-Ring Hydroxylated Metabolite) [periplasm]

308. Gemfibrozil diffusion extracellular to periplasm
   Gemfibrozil [extracellular space] <=> Gemfibrozil [periplasm]

309. Guanosine diffusion extracellular to periplasm
   Guanosine [extracellular space] <=> Guanosine [periplasm]

310. Guanosine Transport in via Proton Symport Reversible, periplasmatic
   Guanosine [periplasm] + H+ [periplasm] <=> Guanosine [cytosol] + H+ [cytosol]

311. glucuronide-thiomethyl-acetaminophen conjugate diffusion extracellular to periplasm
   glucuronide-thiomethyl-acetaminophen conjugate [extracellular space] <=> glucuronide-thiomethyl-acetaminophen conjugate [periplasm]

312. Water diffusion extracellular to periplasm
   H2O [extracellular space] <=> H2O [periplasm]

313. H2O Transport via Diffusion, periplasmatic
   H2O [periplasm] <=> H2O [cytosol]

314. hydrogen transport, periplasmatic
   Hydrogen [cytosol] <=> Hydrogen [periplasm]

315. Hydrogen diffusion extracellular to periplasm
   Hydrogen [extracellular space] <=> Hydrogen [periplasm]

316. Mercury (Hg+2) ABC transporter, periplasmatic
   ATP [cytosol] + H2O [cytosol] + Hg2+ [cytosol] => ADP [cytosol] + H+ [cytosol] + Hg2+ [periplasm] + phosphate [cytosol]

317. Hg2+ diffusion extracellular to periplasm
   Hg2+ [extracellular space] <=> Hg2+ [periplasm]

318. Hesperetin 3,7-Diglucuronide diffusion extracellular to periplasm
   Hesperetin 3,7-Diglucuronide [extracellular space] <=> Hesperetin 3,7-Diglucuronide [periplasm]

319. Hesperetin 3-O-Glucuronide 7-Sulfate diffusion extracellular to periplasm
   Hesperetin 3-O-Glucuronide 7-Sulfate [extracellular space] <=> Hesperetin 3-O-Glucuronide 7-Sulfate [periplasm]

320. Hesperetin 3-O-Glucuronide (Aglycone Of Hesperidin) diffusion extracellular to periplasm
   Hesperetin 3-O-Glucuronide (Aglycone Of Hesperidin) [extracellular space] <=> Hesperetin 3-O-Glucuronide (Aglycone Of Hesperidin) [periplasm]

321. Hesperetin 3-O-Sulfate diffusion extracellular to periplasm
   Hesperetin 3-O-Sulfate [extracellular space] <=> Hesperetin 3-O-Sulfate [periplasm]

322. Hesperetin 7-O-Glucuronide 3-Sulfate diffusion extracellular to periplasm
   Hesperetin 7-O-Glucuronide 3-Sulfate [extracellular space] <=> Hesperetin 7-O-Glucuronide 3-Sulfate [periplasm]

323. Hesperetin 7-O-Glucuronide (Aglycone Of Hesperidin) diffusion extracellular to periplasm
   Hesperetin 7-O-Glucuronide (Aglycone Of Hesperidin) [extracellular space] <=> Hesperetin 7-O-Glucuronide (Aglycone Of Hesperidin) [periplasm]

324. Hesperetin 7-O-Sulfate diffusion extracellular to periplasm
   Hesperetin 7-O-Sulfate [extracellular space] <=> Hesperetin 7-O-Sulfate [periplasm]

325. Hesperetin diffusion extracellular to periplasm
   Hesperetin [extracellular space] <=> Hesperetin [periplasm]

326. Hypoxanthine diffusion extracellular to periplasm
   Hypoxanthine [extracellular space] <=> Hypoxanthine [periplasm]

327. Hypoxanthine transport irreversible, periplasmatic
   Hypoxanthine [periplasm] => Hypoxanthine [cytosol]

328. proton diffusion extracellular to periplasm
   H+ [extracellular space] <=> H+ [periplasm]

329. ibuprofen acyl glucuronide diffusion extracellular to periplasm
   ibuprofen acyl glucuronide [extracellular space] <=> ibuprofen acyl glucuronide [periplasm]

330. ibuprofen-S diffusion extracellular to periplasm
   ibuprofen-S [extracellular space] <=> ibuprofen-S [periplasm]

331. Indomethacin Glucuronide diffusion extracellular to periplasm
   Indomethacin Glucuronide [extracellular space] <=> Indomethacin Glucuronide [periplasm]

332. Indomethacin diffusion extracellular to periplasm
   Indomethacin [extracellular space] <=> Indomethacin [periplasm]

333. Inosine diffusion extracellular to periplasm
   Inosine [extracellular space] <=> Inosine [periplasm]

334. Inosine Transport in via Proton Symport, Reversible, periplasmatic
   H+ [periplasm] + Inosine [periplasm] <=> H+ [cytosol] + Inosine [cytosol]

335. Indanyl Glucuronide M1 diffusion extracellular to periplasm
   Indanyl Glucuronide M1 [extracellular space] <=> Indanyl Glucuronide M1 [periplasm]

336. Indinavir diffusion extracellular to periplasm
   Indinavir [extracellular space] <=> Indinavir [periplasm]

337. Isobutyrate, 2-Methylpropanoate diffusion extracellular to periplasm
   Isobutyrate, 2-Methylpropanoate [extracellular space] <=> Isobutyrate, 2-Methylpropanoate [periplasm]

338. Isobutyrate transport via proton symport, periplasmatic
   H+ [periplasm] + Isobutyrate, 2-Methylpropanoate [periplasm] <=> H+ [cytosol] + Isobutyrate, 2-Methylpropanoate [cytosol]

339. Isocaproate diffusion extracellular to periplasm
   Isocaproate [extracellular space] <=> Isocaproate [periplasm]

340. Isocaproate transport via proton symport, periplasmatic
   H+ [periplasm] + Isocaproate [periplasm] <=> H+ [cytosol] + Isocaproate [cytosol]

341. Isosorbide 5-Mononitrate 2-Beta-D-Glucuronide diffusion extracellular to periplasm
   Isosorbide 5-Mononitrate 2-Beta-D-Glucuronide [extracellular space] <=> Isosorbide 5-Mononitrate 2-Beta-D-Glucuronide [periplasm]

342. Isosorbide 5-Mononitrate  diffusion extracellular to periplasm
   Isosorbide 5-Mononitrate [extracellular space] <=> Isosorbide 5-Mononitrate [periplasm]

343. Isovalerate, 3-Methylbutanoate diffusion extracellular to periplasm
   Isovalerate, 3-Methylbutanoate [extracellular space] <=> Isovalerate, 3-Methylbutanoate [periplasm]

344. Isovalerate transport via proton symport, periplasmatic
   H+ [periplasm] + Isovalerate, 3-Methylbutanoate [periplasm] <=> H+ [cytosol] + Isovalerate, 3-Methylbutanoate [cytosol]

345. Ketoprofen Glucuronide diffusion extracellular to periplasm
   Ketoprofen Glucuronide [extracellular space] <=> Ketoprofen Glucuronide [periplasm]

346. Ketoprofen (2-(3-Benzoylphenyl)Propionic Acid) diffusion extracellular to periplasm
   Ketoprofen (2-(3-Benzoylphenyl)Propionic Acid) [extracellular space] <=> Ketoprofen (2-(3-Benzoylphenyl)Propionic Acid) [periplasm]

347. potassium diffusion extracellular to periplasm
   potassium [extracellular space] <=> potassium [periplasm]

348. potassium transport via uniport reversible (facilitated diffusion), periplasmatic
   potassium [periplasm] <=> potassium [cytosol]

349. potassium proton antiporter irreversible, periplasmatic
   H+ [periplasm] + potassium [cytosol] => H+ [cytosol] + potassium [periplasm]

350. Lactulose diffusion extracellular to periplasm
   Lactulose [extracellular space] <=> Lactulose [periplasm]

351. Lactulose transport via proton symport, periplasmatic
   H+ [periplasm] + Lactulose [periplasm] <=> H+ [cytosol] + Lactulose [cytosol]

352. D-lactate diffusion extracellular to periplasm
   D-lactate [extracellular space] <=> D-lactate [periplasm]

353. D-Lactate Transport via Proton Symport, periplasmatic
   H+ [periplasm] + D-lactate [periplasm] <=> H+ [cytosol] + D-lactate [cytosol]

354. L-lactate diffusion extracellular to periplasm
   L-lactate [extracellular space] <=> L-lactate [periplasm]

355. L-Lactate Reversible Transport via Proton Symport, periplasmatic
   H+ [periplasm] + L-lactate [periplasm] <=> H+ [cytosol] + L-lactate [cytosol]

356. Lactose diffusion extracellular to periplasm
   Lactose [extracellular space] <=> Lactose [periplasm]

357. lactose transport via ABC system (import), periplasmatic
   ATP [cytosol] + H2O [cytosol] + Lactose [periplasm] => ADP [cytosol] + H+ [cytosol] + Lactose [cytosol] + phosphate [cytosol]

358. L-leucine diffusion extracellular to periplasm
   L-leucine [extracellular space] <=> L-leucine [periplasm]

359. L-leucine reversible transport via proton symport, periplasmatic
   H+ [periplasm] + L-leucine [periplasm] <=> H+ [cytosol] + L-leucine [cytosol]

360. Losartan-E3174/ losartan-M6 diffusion extracellular to periplasm
   Losartan-E3174/ losartan-M6 [extracellular space] <=> Losartan-E3174/ losartan-M6 [periplasm]

361. Losartan-N1-glucuronide diffusion extracellular to periplasm
   Losartan-N1-glucuronide [extracellular space] <=> Losartan-N1-glucuronide [periplasm]

362. Losartan-M4 (glucuronide derivative) diffusion extracellular to periplasm
   Losartan-M4 (glucuronide derivative) [extracellular space] <=> Losartan-M4 (glucuronide derivative) [periplasm]

363. Losartan-N2-glucuronide / Losartan-M7 diffusion extracellular to periplasm
   Losartan-N2-glucuronide / Losartan-M7 [extracellular space] <=> Losartan-N2-glucuronide / Losartan-M7 [periplasm]

364. Losartan diffusion extracellular to periplasm
   Losartan [extracellular space] <=> Losartan [periplasm]

365. L-lysine diffusion extracellular to periplasm
   L-lysine [extracellular space] <=> L-lysine [periplasm]

366. L-lysine transport out via proton antiport reversible, periplasmatic
   H+ [periplasm] + L-lysine [cytosol] <=> H+ [cytosol] + L-lysine [periplasm]

367. Maltose diffusion extracellular to periplasm
   Maltose [extracellular space] <=> Maltose [periplasm]

368. maltose transport via ABC system, periplasmatic, EC 3.6.3.19
   ATP [cytosol] + H2O [cytosol] + Maltose [periplasm] => ADP [cytosol] + H+ [cytosol] + Maltose [cytosol] + phosphate [cytosol]

369. mannotriose (beta-1,4) diffusion extracellular to periplasm
   mannotriose (beta-1,4) [extracellular space] <=> mannotriose (beta-1,4) [periplasm]

370. mannotriose transport via ABC transporter, periplasmatic
   ATP [cytosol] + H2O [cytosol] + mannotriose (beta-1,4) [periplasm] => ADP [cytosol] + H+ [cytosol] + mannotriose (beta-1,4) [cytosol] + phosphate [cytosol]

371. D-Mannose diffusion extracellular to periplasm
   D-Mannose [extracellular space] <=> D-Mannose [periplasm]

372. mannose transport via ABC transporter, periplasmatic
   ATP [cytosol] + H2O [cytosol] + D-Mannose [periplasm] => ADP [cytosol] + H+ [cytosol] + D-Mannose [cytosol] + phosphate [cytosol]

373. Midazolam-Glucuronide diffusion extracellular to periplasm
   Midazolam-Glucuronide [extracellular space] <=> Midazolam-Glucuronide [periplasm]

374. Midazolam Glucuronide diffusion extracellular to periplasm
   Midazolam Glucuronide [extracellular space] <=> Midazolam Glucuronide [periplasm]

375. Midazolam diffusion extracellular to periplasm
   Midazolam [extracellular space] <=> Midazolam [periplasm]

376. methanol diffusion extracellular to periplasm
   methanol [extracellular space] <=> methanol [periplasm]

377. Methanol Diffusion, periplasmatic
   methanol [periplasm] <=> methanol [cytosol]

378. L-methionyl-L-alanine diffusion extracellular to periplasm
   L-methionyl-L-alanine [extracellular space] <=> L-methionyl-L-alanine [periplasm]

379. L-methionyl-L-alanine transport via ABC system, periplasmatic
   ATP [cytosol] + H2O [cytosol] + L-methionyl-L-alanine [periplasm] => ADP [cytosol] + H+ [cytosol] + L-methionyl-L-alanine [cytosol] + phosphate [cytosol]

380. L-methionine diffusion extracellular to periplasm
   L-methionine [extracellular space] <=> L-methionine [periplasm]

381. L-methionine transport via ABC system, periplasmatic
   ATP [cytosol] + H2O [cytosol] + L-methionine [periplasm] => ADP [cytosol] + H+ [cytosol] + L-methionine [cytosol] + phosphate [cytosol]

382. L-methionine reversible transport via proton symport, periplasmatic
   H+ [periplasm] + L-methionine [periplasm] <=> H+ [cytosol] + L-methionine [cytosol]